162156.0 (lanl/friendlyNets): Pyruvate metabolism
Organism: uncultured Bacteroides sp.
7 reactions and 7 genes.
The model file names no subsystems; reactions are grouped by the subsystem or pathway that their identifiers have in BiGG, VMH, KEGG or MetaCyc, so a group may be only a fragment of its pathway.

- Oxaloacetate + H+ → CO2 + Pyruvate in the cytosol. oxaloacetate carboxy-lyase (pyruvate-forming) (EC 1.1.1.38, 1.1.1.40, 4.1.1.112), encoded by SCI65628.1.
- NAD + D-Lactate ⇌ NADH + Pyruvate + H+ in the cytosol. (R)-Lactate:NAD+ oxidoreductase (EC 1.1.1.28), encoded by SCJ98369.1.
- ATP + Phosphate + Pyruvate → PPi + AMP + Phosphoenolpyruvate + 2 H+ in the cytosol. ATP:pyruvate,phosphate phosphotransferase (EC 2.7.9.1), encoded by SCJ98128.1.
- D-Lactaldehyde + NAD ⇌ NADH + H+ + 2-Oxopropanal in the cytosol. (R)-Lactaldehyde:NAD+ oxidoreductase (EC 1.1.1.21, 1.1.1.78, 1.1.1.79), encoded by SCJ03828.1 or SCJ03828.1.
- (R)-S-Lactoylglutathione ⇌ GSH + 2-Oxopropanal in the cytosol. (R)-S-Lactoylglutathione methylglyoxal-lyase (isomerizing) (EC 4.4.1.5), encoded by SCJ98382.1.
- NADP + L-Malate → NADPH + CO2 + Pyruvate in the cytosol. (S)-Malate:NADP+ oxidoreductase(oxaloacetate-decarboxylating) (EC 1.1.1.40), encoded by SCI80480.1.
- Acetyl-CoA + Formate → CoA + Pyruvate in the cytosol. Acetyl-CoA:formate C-acetyltransferase (EC 2.3.1.54), encoded by SCJ72956.1.

Genes: SCI65628.1, SCJ98369.1, SCJ03828.1, SCJ98128.1, SCI80480.1, SCJ72956.1, SCJ98382.1